A KEGG organism pathway
Organism: Bremia lactucae (lettuce downy mildew) (Eukaryotes > Protists > Stramenopiles > Oomycetes)
Genes are placed on KEGG's reference pathway by orthology. The organism may not use every step.
Only part of this genome's gene assignments is listed here.

Reaction sequence 1:
(1) D-Fructose 6-phosphate + D-Glyceraldehyde 3-phosphate <=> D-Erythrose 4-phosphate + D-Xylulose 5-phosphate (R01067, EC 2.2.1.1). Catalysed by transketolase: CCR75_001176 (94344952).
(2) D-Erythrose 4-phosphate + D-Fructose 6-phosphate <=> Sedoheptulose 7-phosphate + D-Glyceraldehyde 3-phosphate. Sedoheptulose 7-phosphate + D-Glyceraldehyde 3-phosphate <=> D-Erythrose 4-phosphate + D-Fructose 6-phosphate (R08575, EC 2.2.1.2). Catalysed by transaldolase: CCR75_001222 (94344997).
(3) Sedoheptulose 7-phosphate + D-Glyceraldehyde 3-phosphate <=> D-Ribose 5-phosphate + D-Xylulose 5-phosphate (R01641, EC 2.2.1.1). Catalysed by transketolase: CCR75_001176.
(4) D-Xylulose 5-phosphate <=> D-Ribulose 5-phosphate. D-Ribulose 5-phosphate <=> D-Xylulose 5-phosphate (R01529, EC 5.1.3.1). Catalysed by ribulose-phosphate 3-epimerase: CCR75_003086 (94346854).
(5) D-Ribulose 5-phosphate <=> D-Ribose 5-phosphate. D-Ribose 5-phosphate <=> D-Ribulose 5-phosphate (R01056, EC 5.3.1.6). Catalysed by ribose 5-phosphate isomerase A: CCR75_003094 (94346862).

Reaction sequence 2 (genes listed for only part of it):
(1) beta-D-Glucose 6-phosphate <=> D-Glucono-1,5-lactone 6-phosphate. beta-D-Glucose 6-phosphate + NADP+ <=> D-Glucono-1,5-lactone 6-phosphate + NADPH + H+ (R02736, EC 1.1.1.363, 1.1.1.49). Catalysed by glucose-6-phosphate 1-dehydrogenase: CCR75_008647 (94352368), CCR75_008648 (94352369). Alternatively: beta-D-Glucose 6-phosphate + NAD+ <=> D-Glucono-1,5-lactone 6-phosphate + NADH + H+ (R10907, EC 1.1.1.363). Catalysed by glucose-6-phosphate 1-dehydrogenase: CCR75_008647, CCR75_008648.
(2) D-Glucono-1,5-lactone 6-phosphate <=> 6-Phospho-D-gluconate. Reaction R02035.
(3) 6-Phospho-D-gluconate <=> D-Ribulose 5-phosphate. 6-Phospho-D-gluconate + NADP+ <=> D-Ribulose 5-phosphate + CO2 + NADPH + H+ (R01528, EC 1.1.1.44). Catalysed by 6-phosphogluconate dehydrogenase: CCR75_004492 (94348249). Alternatively: 6-Phospho-D-gluconate + NAD+ <=> D-Ribulose 5-phosphate + CO2 + NADH + H+ (R10221, EC 1.1.1.343). Catalysed by 6-phosphogluconate dehydrogenase: CCR75_004492.
(4) D-Ribulose 5-phosphate <=> D-Xylulose 5-phosphate. Reaction R01529 (CCR75_003086), as in step 4 of reaction sequence 1.
(5) From the product of step 3: D-Ribulose 5-phosphate <=> D-Ribose 5-phosphate. Reaction R01056 (CCR75_003094), as in step 5 of reaction sequence 1.
(6) D-Ribose 5-phosphate + D-Xylulose 5-phosphate <=> Sedoheptulose 7-phosphate + D-Glyceraldehyde 3-phosphate. Reaction R01641 (CCR75_001176), as in step 3 of reaction sequence 1.
(7) Sedoheptulose 7-phosphate + D-Glyceraldehyde 3-phosphate <=> D-Erythrose 4-phosphate + D-Fructose 6-phosphate. Reaction R08575 (CCR75_001222), as in step 2 of reaction sequence 1.
(8) D-Erythrose 4-phosphate + D-Xylulose 5-phosphate <=> D-Fructose 6-phosphate + D-Glyceraldehyde 3-phosphate. Reaction R01067 (CCR75_001176), as in step 1 of reaction sequence 1.
(9) D-Fructose 6-phosphate <=> alpha-D-Glucose 6-phosphate. alpha-D-Glucose 6-phosphate <=> D-Fructose 6-phosphate (R13199, EC 5.3.1.9). Catalysed by glucose-6-phosphate isomerase: CCR75_003235 (94347003).
(10) alpha-D-Glucose 6-phosphate <=> beta-D-Glucose 6-phosphate (R02739, EC 5.3.1.9). Catalysed by glucose-6-phosphate isomerase: CCR75_003235.

Reaction sequence 3 (genes listed for only part of it):
(1) CO2 + D-Ribulose 1,5-bisphosphate <=> 3-Phospho-D-glycerate. Reaction R00024.
(2) 3-Phospho-D-glycerate <=> 3-Phospho-D-glyceroyl phosphate. ATP + 3-Phospho-D-glycerate <=> ADP + 3-Phospho-D-glyceroyl phosphate (R01512, EC 2.7.2.3). Catalysed by phosphoglycerate kinase: CCR75_008797 (94352517).
(3) 3-Phospho-D-glyceroyl phosphate <=> D-Glyceraldehyde 3-phosphate. D-Glyceraldehyde 3-phosphate + Orthophosphate + NAD+ <=> 3-Phospho-D-glyceroyl phosphate + NADH + H+ (R01061, EC 1.2.1.12). Catalysed by glyceraldehyde 3-phosphate dehydrogenase (phosphorylating): CCR75_006734 (94350473), CCR75_007206 (94350940).
(4) D-Glyceraldehyde 3-phosphate <=> Glycerone phosphate. Reaction R01015.
(5) D-Glyceraldehyde 3-phosphate + Glycerone phosphate <=> D-Fructose 1,6-bisphosphate. Reaction R01068.
(6) D-Fructose 1,6-bisphosphate <=> D-Fructose 6-phosphate. D-Fructose 1,6-bisphosphate + H2O <=> D-Fructose 6-phosphate + Orthophosphate (R00762, EC 3.1.3.11). Catalysed by fructose-1,6-bisphosphatase I: CCR75_009552 (94353262).
(7) D-Fructose 6-phosphate + D-Glyceraldehyde 3-phosphate <=> D-Erythrose 4-phosphate + D-Xylulose 5-phosphate. Reaction R01067 (CCR75_001176), as in step 1 of reaction sequence 1.
(8) D-Erythrose 4-phosphate + Glycerone phosphate <=> Sedoheptulose 1,7-bisphosphate. Reaction R01829.
(9) From the product of step 7: D-Erythrose 4-phosphate + D-Fructose 6-phosphate <=> Sedoheptulose 7-phosphate + D-Glyceraldehyde 3-phosphate. Reaction R08575 (CCR75_001222), as in step 2 of reaction sequence 1.
(10) From the product of step 8: Sedoheptulose 1,7-bisphosphate <=> Sedoheptulose 7-phosphate. Reaction R01845.
(11) Sedoheptulose 7-phosphate + D-Glyceraldehyde 3-phosphate <=> D-Ribose 5-phosphate + D-Xylulose 5-phosphate. Reaction R01641 (CCR75_001176), as in step 3 of reaction sequence 1.
(12) D-Ribose 5-phosphate <=> D-Ribulose 5-phosphate. Reaction R01056 (CCR75_003094), as in step 5 of reaction sequence 1.
(13) From the product of step 11: D-Xylulose 5-phosphate <=> D-Ribulose 5-phosphate. Reaction R01529 (CCR75_003086), as in step 4 of reaction sequence 1.
(14) D-Ribulose 5-phosphate <=> D-Ribulose 1,5-bisphosphate. Reaction R01523.

Further reactions:
- Acetyl-CoA <=> Malonyl-CoA. ATP + Acetyl-CoA + HCO3- <=> ADP + Orthophosphate + Malonyl-CoA (R00742, EC 6.4.1.2). Catalysed by acetyl-CoA carboxylase / biotin carboxylase 1: CCR75_002663 (94346431).
- 3-Hydroxypropionyl-CoA <=> Propenoyl-CoA. 3-Hydroxypropionyl-CoA <=> Propenoyl-CoA + H2O (R03045, EC 4.2.1.17). Catalysed by enoyl-CoA hydratase / long-chain 3-hydroxyacyl-CoA dehydrogenase: CCR75_000985 (94344761).
- Propanoyl-CoA <=> (S)-Methylmalonyl-CoA. ATP + Propanoyl-CoA + HCO3- <=> ADP + Orthophosphate + (S)-Methylmalonyl-CoA (R01859, EC 6.4.1.3). Catalysed by propionyl-CoA carboxylase alpha subunit: CCR75_006193 (94349935); propionyl-CoA carboxylase beta subunit: CCR75_001141 (94344917), CCR75_001144 (94344920).
- Succinate <=> Fumarate. Quinone + Succinate <=> Hydroquinone + Fumarate (R02164, EC 1.3.5.1). Catalysed by succinate dehydrogenase (ubiquinone) iron-sulfur subunit: CCR75_002049 (94345820), CCR75_002050 (94345821).
- Fumarate <=> (S)-Malate. (S)-Malate <=> Fumarate + H2O (R01082, EC 4.2.1.2). Catalysed by fumarate hydratase, class II: CCR75_001008 (94344784).
- Crotonoyl-CoA <=> (S)-3-Hydroxybutanoyl-CoA. (S)-3-Hydroxybutanoyl-CoA <=> Crotonoyl-CoA + H2O (R03026, EC 4.2.1.17). Catalysed by enoyl-CoA hydratase / long-chain 3-hydroxyacyl-CoA dehydrogenase: CCR75_000985.
- (S)-3-Hydroxybutanoyl-CoA <=> Acetoacetyl-CoA. (S)-3-Hydroxybutanoyl-CoA + NAD+ <=> Acetoacetyl-CoA + NADH + H+ (R01975, EC 1.1.1.35). Catalysed by 3-hydroxyacyl-CoA dehydrogenase: CCR75_004945 (94348702).
- Pyruvate <=> Oxaloacetate. ATP + Pyruvate + HCO3- <=> ADP + Orthophosphate + Oxaloacetate (R00344, EC 6.4.1.1). Catalysed by pyruvate carboxylase: CCR75_000788 (94344565).
- Oxaloacetate <=> (S)-Malate. (S)-Malate + NAD+ <=> Oxaloacetate + NADH + H+ (R00342, EC 1.1.1.37). Catalysed by malate dehydrogenase: CCR75_003830 (94347594); malate dehydrogenase: CCR75_009452 (94353162).
- 2-Oxoglutarate <=> Isocitrate. Isocitrate + NADP+ <=> 2-Oxoglutarate + CO2 + NADPH + H+ (R00267, EC 1.1.1.42). Catalysed by isocitrate dehydrogenase: CCR75_007256 (94350988), CCR75_007258 (94350990), CCR75_008307 (94352032).
- Isocitrate <=> cis-Aconitate. Isocitrate <=> cis-Aconitate + H2O (R01900, EC 4.2.1.3). Catalysed by aconitate hydratase: CCR75_009210 (94352924).
- cis-Aconitate <=> Citrate. Citrate <=> cis-Aconitate + H2O (R01325, EC 4.2.1.3). Catalysed by aconitate hydratase: CCR75_009210.
- Citrate <=> Acetyl-CoA. ATP + Citrate + CoA <=> ADP + Orthophosphate + Acetyl-CoA + Oxaloacetate (R00352, EC 2.3.3.8). Catalysed by ATP citrate (pro-S)-lyase: CCR75_009807 (94353515).
- Oxaloacetate + Acetyl-CoA <=> Citrate. Citrate + CoA <=> Acetyl-CoA + H2O + Oxaloacetate (R00351, EC 2.3.3.1). Catalysed by citrate synthase: CCR75_004496 (94348253).
- Isocitrate <=> Oxalosuccinate. Isocitrate + NADP+ <=> Oxalosuccinate + NADPH + H+ (R01899, EC 1.1.1.42). Catalysed by isocitrate dehydrogenase: CCR75_007256, CCR75_007258, CCR75_008307.
- Oxalosuccinate <=> 2-Oxoglutarate. Oxalosuccinate <=> 2-Oxoglutarate + CO2 (R00268, EC 1.1.1.42). Catalysed by isocitrate dehydrogenase: CCR75_007256, CCR75_007258, CCR75_008307.
- 2-Oxoglutarate <=> L-Glutamate. L-Glutamate + NADP+ + H2O <=> 2-Oxoglutarate + Ammonia + NADPH + H+ (R00248, EC 1.4.1.4). Catalysed by glutamate dehydrogenase (NADP+): CCR75_002672 (94346440).
- Glutaryl-CoA <=> Crotonoyl-CoA. Glutaryl-CoA + Electron-transferring flavoprotein <=> Crotonoyl-CoA + Reduced electron-transferring flavoprotein + CO2 (R02488, EC 1.3.8.6). Catalysed by glutaryl-CoA dehydrogenase: CCR75_005683 (94349431).
- Glycine <=> L-Serine. 5,10-Methylenetetrahydrofolate + Glycine + H2O <=> Tetrahydrofolate + L-Serine (R00945, EC 2.1.2.1). Catalysed by glycine hydroxymethyltransferase: CCR75_000798 (94344575), CCR75_001301 (94345076).
- L-Serine <=> Hydroxypyruvate. L-Serine + Glyoxylate <=> Hydroxypyruvate + Glycine (R00588, EC 2.6.1.45). Catalysed by alanine-glyoxylate transaminase / serine-glyoxylate transaminase / serine-pyruvate transaminase: CCR75_003826 (94347590).
- 2-Phospho-D-glycerate <=> Phosphoenolpyruvate. 2-Phospho-D-glycerate <=> Phosphoenolpyruvate + H2O (R00658, EC 4.2.1.11). Catalysed by enolase 1/2/3: CCR75_003644 (94347409), CCR75_006826 (94350564).
- 5-Carboxy-2-pentenoyl-CoA <=> (3S)-3-Hydroxyadipyl-CoA. 5-Carboxy-2-pentenoyl-CoA + H2O <=> (3S)-3-Hydroxyadipyl-CoA (R06942, EC 4.2.1.17). Catalysed by enoyl-CoA hydratase / long-chain 3-hydroxyacyl-CoA dehydrogenase: CCR75_000985.
- (3S)-3-Hydroxyadipyl-CoA <=> 3-Oxoadipyl-CoA. (3S)-3-Hydroxyadipyl-CoA + NAD+ <=> 3-Oxoadipyl-CoA + NADH + H+ (R06941, EC 1.1.1.35). Catalysed by 3-hydroxyacyl-CoA dehydrogenase: CCR75_004945.
- Oxaloacetate <=> L-Aspartate. L-Aspartate + 2-Oxoglutarate <=> Oxaloacetate + L-Glutamate (R00355, EC 2.6.1.1). Catalysed by aspartate aminotransferase, mitochondrial: CCR75_000477 (94344255).
- Acetate <=> Acetyl-CoA. ATP + Acetate + CoA <=> AMP + Diphosphate + Acetyl-CoA (R00235, EC 6.2.1.1). Catalysed by acetyl-CoA synthetase: CCR75_005431 (94349183).
- (2R)-3-Sulfolactate <=> 3-Sulfopyruvate. (2R)-3-Sulfolactate + NAD+ <=> 3-Sulfopyruvate + NADH + H+ (R07136, EC 1.1.1.37). Catalysed by malate dehydrogenase: CCR75_003830; malate dehydrogenase: CCR75_009452.
- D-Fructose 6-phosphate <=> D-Fructose 1,6-bisphosphate. ATP + D-Fructose 6-phosphate <=> ADP + D-Fructose 1,6-bisphosphate (R00756, EC 2.7.1.11). Catalysed by 6-phosphofructokinase 1: CCR75_006053 (94349796).
- Acetaldehyde <=> Acetate. Acetaldehyde + NAD+ + H2O <=> Acetate + NADH + H+ (R00710, EC 1.2.1.3). Catalysed by aldehyde dehydrogenase family 7 member A1: CCR75_002397 (94346165), CCR75_006647 (94350386).
- Glycolate <=> Glyoxylate. Glycolate + Oxygen <=> Glyoxylate + Hydrogen peroxide (R00475, EC 1.1.3.15). Catalysed by (S)-2-hydroxy-acid oxidase: CCR75_000275 (94344054).
- Succinate <=> Succinyl-CoA. ITP + Succinate + CoA <=> IDP + Orthophosphate + Succinyl-CoA (R00727, EC 6.2.1.4). Catalysed by succinyl-CoA synthetase alpha subunit: CCR75_004509 (94348266); succinyl-CoA synthetase beta subunit: CCR75_006197 (94349939).
- (S)-Malate <=> Glyoxylate. (S)-Malate + CoA <=> Acetyl-CoA + H2O + Glyoxylate (R00472, EC 2.3.3.9). Catalysed by malate synthase: CCR75_009663 (94353373).
- Pyruvate <=> Phosphoenolpyruvate. ATP + Pyruvate <=> ADP + Phosphoenolpyruvate (R00200, EC 2.7.1.40). Catalysed by pyruvate kinase: CCR75_001821 (94345593), CCR75_001823 (94345595), CCR75_005070 (94348825).
- Pyruvate <=> Acetyl-CoA. Pyruvate + CoA + NAD+ <=> Acetyl-CoA + CO2 + NADH + H+ (R00209, EC 1.2.1.104). Catalysed by pyruvate dehydrogenase E1 component subunit alpha: CCR75_001683 (94345455); pyruvate dehydrogenase E1 component subunit beta: CCR75_006677 (94350416); dihydrolipoyl dehydrogenase: CCR75_000035 (94343814).
- L-Glutamate <=> 2-Oxoglutarate. L-Glutamate + NAD+ + H2O <=> 2-Oxoglutarate + Ammonia + NADH + H+ (R00243, EC 1.4.1.2). Catalysed by glutamate dehydrogenase: CCR75_001397 (94345171), CCR75_005514 (94349266).
- 2-Oxoglutarate <=> Succinyl-CoA. 2-Oxoglutarate + CoA + NAD+ <=> Succinyl-CoA + CO2 + NADH + H+ (R08549, EC 1.2.1.105). Catalysed by dihydrolipoyl dehydrogenase: CCR75_000035.
- L-Glutamate <=> 4-Aminobutanoate. L-Glutamate <=> 4-Aminobutanoate + CO2 (R00261, EC 4.1.1.15). Catalysed by glutamate decarboxylase: CCR75_005569 (94349320).
- 4-Aminobutanoate <=> Succinate semialdehyde. 4-Aminobutanoate + 2-Oxoglutarate <=> Succinate semialdehyde + L-Glutamate (R01648, EC 2.6.1.19). Catalysed by 4-aminobutyrate aminotransferase: CCR75_004274 (94348031); 4-aminobutyrate aminotransferase / (S)-3-amino-2-methylpropionate transaminase: CCR75_004381 (94348138).
- L-Glutamate <=> L-Glutamyl-tRNA(Glu). tRNA(Glu) + L-Glutamate + ATP <=> L-Glutamyl-tRNA(Glu) + Diphosphate + AMP (R05578, EC 6.1.1.17). Catalysed by glutamyl-tRNA synthetase: CCR75_005584 (94349335).
- 5-Aminolevulinate <=> Porphobilinogen. 2 5-Aminolevulinate <=> Porphobilinogen + 2 H2O (R00036, EC 4.2.1.24). Catalysed by porphobilinogen synthase: CCR75_003111 (94346879).
- Porphobilinogen <=> Hydroxymethylbilane. 4 Porphobilinogen + H2O <=> Hydroxymethylbilane + 4 Ammonia (R00084, EC 2.5.1.61). Catalysed by hydroxymethylbilane synthase: CCR75_001470 (94345244).
- Isocitrate <=> Glyoxylate. Isocitrate <=> Succinate + Glyoxylate (R00479, EC 4.1.3.1). Catalysed by isocitrate/methylisocitrate lyase: CCR75_004727 (94348484).
- D-Ribose 5-phosphate <=> 5-Phospho-alpha-D-ribose 1-diphosphate. ATP + D-Ribose 5-phosphate <=> AMP + 5-Phospho-alpha-D-ribose 1-diphosphate (R01049, EC 2.7.6.1). Catalysed by ribose-phosphate pyrophosphokinase: CCR75_002890 (94346658).
- L-2-Aminoadipate 6-semialdehyde <=> L-2-Aminoadipate. L-2-Aminoadipate 6-semialdehyde + NAD+ + H2O <=> L-2-Aminoadipate + NADH + H+ (R03102, EC 1.2.1.31). Catalysed by aldehyde dehydrogenase family 7 member A1: CCR75_002397, CCR75_006647.
- L-2-Aminoadipate 6-semialdehyde <=> L-2-Aminoadipate. L-2-Aminoadipate 6-semialdehyde + NADP+ + H2O <=> L-2-Aminoadipate + NADPH + H+ (R03103, EC 1.2.1.31). Catalysed by aldehyde dehydrogenase family 7 member A1: CCR75_002397, CCR75_006647.
- Hydrogen sulfide + O-Acetyl-L-serine <=> Acetate + L-Cysteine. O-Acetyl-L-serine + Hydrogen sulfide <=> L-Cysteine + Acetate (R00897, EC 2.5.1.47). Catalysed by cysteine synthase: CCR75_006845 (94350583).
- L-Serine <=> 5,10-Methylenetetrahydromethanopterin. L-Serine + 5,6,7,8-Tetrahydromethanopterin <=> 5,10-Methylenetetrahydromethanopterin + Glycine + H2O (R09099, EC 2.1.2.1). Catalysed by glycine hydroxymethyltransferase: CCR75_000798, CCR75_001301.
- 2-Phospho-D-glycerate <=> 3-Phospho-D-glycerate (R01518, EC 5.4.2.11). Catalysed by 2,3-bisphosphoglycerate-dependent phosphoglycerate mutase: CCR75_005069 (94348824), CCR75_005952 (94349697).
- alpha-D-Glucose 6-phosphate <=> beta-D-Fructose 6-phosphate (R02740, EC 5.3.1.9). Catalysed by glucose-6-phosphate isomerase: CCR75_003235.
- S-(Hydroxymethyl)glutathione <=> S-Formylglutathione. S-(Hydroxymethyl)glutathione + NAD+ <=> S-Formylglutathione + NADH + H+ (R06983, EC 1.1.1.284). Catalysed by S-(hydroxymethyl)glutathione dehydrogenase / alcohol dehydrogenase: CCR75_003613 (94347378).
- S-Formylglutathione <=> Formate. S-Formylglutathione + H2O <=> Formate + Glutathione (R00527, EC 3.1.2.12). Catalysed by S-formylglutathione hydrolase: CCR75_006124 (94349867).
- Ammonia <=> L-Glutamine. ATP + L-Glutamate + Ammonia <=> ADP + Orthophosphate + L-Glutamine (R00253, EC 6.3.1.2). Catalysed by glutamine synthetase: CCR75_009423 (94353133).
- Carbamoyl phosphate <=> Ammonia + CO2. 2 ATP + Ammonia + CO2 + H2O <=> 2 ADP + Orthophosphate + Carbamoyl phosphate (R00149, EC 6.3.4.16). Catalysed by carbamoyl-phosphate synthase (ammonia): CCR75_008868 (94352586).
- D-Glucose 1-phosphate <=> UDP-glucose. UTP + D-Glucose 1-phosphate <=> Diphosphate + UDP-glucose (R00289, EC 2.7.7.9). Catalysed by UTP--glucose-1-phosphate uridylyltransferase: CCR75_005974 (94349719).
- UDP-glucose <=> UDP-glucuronate. UDP-glucose + H2O + 2 NAD+ <=> UDP-glucuronate + 2 NADH + 2 H+ (R00286, EC 1.1.1.22). Catalysed by UDPglucose 6-dehydrogenase: CCR75_001750 (94345522).
- (R)-Lactate <=> Pyruvate. (R)-Lactate + NAD+ <=> Pyruvate + NADH + H+ (R00704, EC 1.1.1.28). Catalysed by D-lactate dehydrogenase: CCR75_005709 (94349456), CCR75_008311 (94352036), CCR75_008314 (94352039).
- Ethanol <=> Acetaldehyde. Ethanol + NADP+ <=> Acetaldehyde + NADPH + H+ (R00746, EC 1.1.1.2). Catalysed by alcohol dehydrogenase (NADP+): CCR75_005765 (94349511), CCR75_009297 (94353009).
- Ethanol <=> Acetaldehyde. Ethanol + NAD+ <=> Acetaldehyde + NADH + H+ (R00754, EC 1.1.1.1). Catalysed by S-(hydroxymethyl)glutathione dehydrogenase / alcohol dehydrogenase: CCR75_003613.
- Butanoyl-CoA <=> Crotonoyl-CoA. Butanoyl-CoA + FAD <=> FADH2 + Crotonoyl-CoA (R01175, EC 1.3.8.1). Catalysed by butyryl-CoA dehydrogenase: CCR75_004676 (94348433).
- L-Homoserine <=> O-Phospho-L-homoserine. ATP + L-Homoserine <=> ADP + O-Phospho-L-homoserine (R01771, EC 2.7.1.39). Catalysed by homoserine kinase: CCR75_009196 (94352910).
- O-Phospho-L-homoserine <=> L-Threonine. O-Phospho-L-homoserine + H2O <=> L-Threonine + Orthophosphate (R01466, EC 4.2.3.1). Catalysed by threonine synthase: CCR75_007862 (94351589).
- Pectin <=> Pectate. Pectin + n H2O <=> n Methanol + Pectate (R02362, EC 3.1.1.11). Catalysed by pectinesterase: CCR75_005755 (94349502).
- Pectate <=> 4-(4-Deoxy-alpha-D-gluc-4-enuronosyl)-D-galacturonate. Pectate <=> 4-(4-Deoxy-alpha-D-gluc-4-enuronosyl)-D-galacturonate + Pectate (R02361, EC 4.2.2.2). Catalysed by pectate lyase: CCR75_005479 (94349231).
- 6-Hydroxyhexanoic acid <=> Adipate semialdehyde. 6-Hydroxyhexanoic acid + NADP+ <=> Adipate semialdehyde + NADPH + H+ (R05231, EC 1.1.1.2). Catalysed by alcohol dehydrogenase (NADP+): CCR75_005765, CCR75_009297.
- 3-Hydroxy-5-methylhex-4-enoyl-CoA <=> 5-Methyl-3-oxo-4-hexenoyl-CoA. 3-Hydroxy-5-methylhex-4-enoyl-CoA + NAD+ <=> 5-Methyl-3-oxo-4-hexenoyl-CoA + NADH + H+ (R08094, EC 1.1.1.35). Catalysed by 3-hydroxyacyl-CoA dehydrogenase: CCR75_004945.
- trans-3-Chloro-2-propene-1-ol <=> trans-3-Chloroallyl aldehyde. trans-3-Chloro-2-propene-1-ol + NAD+ <=> trans-3-Chloroallyl aldehyde + NADH + H+ (R05233, EC 1.1.1.1). Catalysed by S-(hydroxymethyl)glutathione dehydrogenase / alcohol dehydrogenase: CCR75_003613.
- cis-3-Chloro-2-propene-1-ol <=> cis-3-Chloroallyl aldehyde. cis-3-Chloro-2-propene-1-ol + NAD+ <=> cis-3-Chloroallyl aldehyde + NADH + H+ (R05234, EC 1.1.1.1). Catalysed by S-(hydroxymethyl)glutathione dehydrogenase / alcohol dehydrogenase: CCR75_003613.
- 1-Hydroxymethylnaphthalene <=> 1-Naphthaldehyde. 1-Hydroxymethylnaphthalene + NAD+ <=> 1-Naphthaldehyde + NADH + H+ (R06917, EC 1.1.1.1). Catalysed by S-(hydroxymethyl)glutathione dehydrogenase / alcohol dehydrogenase: CCR75_003613.
- (2-Naphthyl)methanol <=> 2-Naphthaldehyde. (2-Naphthyl)methanol + NAD+ <=> 2-Naphthaldehyde + NADH + H+ (R06927, EC 1.1.1.1). Catalysed by S-(hydroxymethyl)glutathione dehydrogenase / alcohol dehydrogenase: CCR75_003613.

Other genes on the map:
- CCR75_004769 (94348526): prenylcysteine alpha-carboxyl methylesterase [K15889; EC 3.1.1.-]

This pathway is Microbial metabolism in diverse environments - Bremia lactucae (lettuce downy mildew).
KEGG pathway blac01120
Class: Pathway map

Modules complete in this genome:
- Pentose phosphate pathway, non-oxidative phase, fructose-6P => ribose-5P (M00007)
